One subsystem of 359787.11 (emmamglass/PATHGENN), a genome-scale metabolic model of Staphylococcus aureus subsp. aureus JH1: 6 reactions and 5 genes.
The model file names no subsystems; reactions are grouped by the subsystem or pathway that their identifiers have in BiGG, VMH, KEGG or MetaCyc, so a group may be only a fragment of its pathway.
The model names genes by KEGG entries, such as sav:SAV2472. These are probably homologs, not this organism's own genes.

- (S,S)-2,3-Butanediol + NAD <=> NADH + H+ + ACTN in the cytosol. (S,S)-Butane-2,3-diol:NAD+ oxidoreductase (EC 1.1.1.76), encoded by sav:SAV2472 or sau:SA0122.
- ACTN + NAD <=> DTYL + NADH + H+ in the cytosol. Acetoin:NAD+ oxidoreductase (EC 1.1.1.-, 1.1.1.304, 1.1.1.5), encoded by sav:SAV2472 or sau:SA0122.
- NAD + (-)-acetoin <=> NADH + H+ + DTYL in the cytosol. (R)-Acetoin:NAD+ oxidoreductase (EC 1.1.1.303), encoded by sau:SA0122.
- BDOH + NAD <=> NADH + H+ + ACTN in the cytosol. (R,R)-Butane-2,3-diol:NAD+ oxidoreductase (EC 1.1.1.4), encoded by sau:SA0122.
- H+ + (2S)-2-hydroxy-2-methyl-3-oxobutanoate => (-)-acetoin + CO2 in the cytosol. (S)-2-Hydroxy-2-Methyl-3-Oxobutanoate Carboxy-Lyase (EC 4.1.1.5), encoded by sau:SA2007 or sau:SA2394.
- Butanal + NAD + CoA <=> NADH + H+ + Butyryl-CoA in the cytosol. butanal dehydrogenase (EC 1.2.1.10, 1.2.1.57, 1.2.1.87), encoded by sau:SA0143.

Genes: sav:SAV2472, sau:SA0122, sau:SA2007, sau:SA2394, sau:SA0143

Subsystem: Butanoate metabolism